One subsystem of m9-EX_glcn_e:10.0-EX_tyr__L_e:15.0Context_Model (extrevaro/e-merlin), a genome-scale metabolic model of Escherichia coli str. K-12 substr. MG1655: 13 reactions and 14 genes.
The model file names no subsystems; reactions are grouped by the subsystem or pathway that their identifiers have in BiGG, VMH, KEGG or MetaCyc, so a group may be only a fragment of its pathway.

1. Aspartate kinase, EC 2.7.2.4
   L-Aspartate + ATP C10H12N5O13P3 <=> ADP C10H12N5O10P2 + 4-Phospho-L-aspartate  (cytosol)
   Genes: thrA [b0002] or metL [b3940] or lysC [b4024]

2. Aspartate-semialdehyde dehydrogenase, EC 1.2.1.11
   L-Aspartate 4-semialdehyde + NADP+ + Phosphate <=> 4-Phospho-L-aspartate + H+ + NADPH  (cytosol)
   Genes: asd [b3433]

3. Homoserine dehydrogenase (NADPH), EC 1.1.1.3
   L-Homoserine + NADP+ <=> L-Aspartate 4-semialdehyde + H+ + NADPH  (cytosol)
   Genes: thrA [b0002] or metL [b3940]

4. Dihydrodipicolinate synthase
   L-Aspartate 4-semialdehyde + Pyruvate => 2,3-Dihydrodipicolinate + H+ + 2 H2O  (cytosol)
   Genes: dapA [b2478]

5. Dihydrodipicolinate reductase (NADPH), EC 1.3.1.26
   2,3-Dihydrodipicolinate + H+ + NADPH => NADP+ + 2,3,4,5-Tetrahydrodipicolinate  (cytosol)
   Genes: dapB [b0031]

6. Tetrahydrodipicolinate succinylase, EC 2.3.1.117
   H2O + 2,3,4,5-Tetrahydrodipicolinate + Succinyl-CoA => CoA + N-Succinyl-2-L-amino-6-oxoheptanedioate  (cytosol)
   Genes: dapD [b0166]

7. Succinyldiaminopimelate transaminase, EC 2.6.1.17
   2-Oxoglutarate + N-Succinyl-LL-2,6-diaminoheptanedioate <=> L-Glutamate + N-Succinyl-2-L-amino-6-oxoheptanedioate  (cytosol)
   Genes: argD [b3359]

8. Homoserine kinase, EC 2.7.1.39
   ATP C10H12N5O13P3 + L-Homoserine => ADP C10H12N5O10P2 + H+ + O-Phospho-L-homoserine  (cytosol)
   Genes: thrB [b0003]

9. Threonine synthase, EC 4.2.3.1
   H2O + O-Phospho-L-homoserine => Phosphate + L-Threonine  (cytosol)
   Genes: thrC [b0004]

10. Succinyl-diaminopimelate desuccinylase, EC 3.5.1.18
   H2O + N-Succinyl-LL-2,6-diaminoheptanedioate => LL-2,6-Diaminoheptanedioate + Succinate  (cytosol)
   Genes: dapE [b2472]

11. Diaminopimelate epimerase, EC 5.1.1.7
   LL-2,6-Diaminoheptanedioate <=> Meso-2,6-Diaminoheptanedioate  (cytosol)
   Genes: dapF [b3809]

12. Diaminopimelate decarboxylase, EC 4.1.1.20
   Meso-2,6-Diaminoheptanedioate + H+ => CO2 + L-Lysine  (cytosol)
   Genes: lysA [b2838]

13. Phospho-L-threonine phosphatase (periplasmic), EC 3.1.3
   H2O + L-Threonine O-3-phosphate => L-Threonine + Phosphate  (periplasm)
   Genes: aphA [b4055]

Genes: thrA, metL, lysC, lysA, dapF, dapB, dapA, asd, thrB, dapE, argD, aphA, thrC, dapD

Subsystem: Threonine and Lysine Metabolism